AGORA2 Streptococcus pneumoniae SPAR27: Phenylalanine metabolism
Organism: Streptococcus pneumoniae SPAR27
11 reactions and 12 genes.

1. 3-deoxy-D-arabino-heptulosonate 7-phosphate synthetase (DDPA), EC 4.1.2.15
   D-Erythrose 4-phosphate + H2O + Phosphoenolpyruvate → 2-Dehydro-3-deoxy-D-arabino-heptonate 7-phosphate + phosphate  (cytosol)
   Genes: unknown gene and (SPAR27_RS11000 or SPAR27_RS10995) and unknown gene

2. 3-dehydroquinate synthase (DHQS), EC 4.2.3.4
   2-Dehydro-3-deoxy-D-arabino-heptonate 7-phosphate → 3-Dehydroquinate + phosphate  (cytosol)
   Genes: SPAR27_RS09535

3. 3-dehydroquinate dehydratase, irreversible (DHQTi), EC 4.2.1.10
   3-Dehydroquinate → 3-Dehydroshikimate + H2O  (cytosol)
   Genes: SPAR27_RS09545

4. shikimate dehydrogenase (SHK3Dr), EC 1.1.1.25
   3-Dehydroshikimate + H+ + NADPH ⇌ NADP+ + Shikimate  (cytosol)
   Genes: SPAR27_RS09540

5. shikimate kinase (SHKK), EC 2.7.1.71
   ATP + Shikimate → ADP + H+ + Shikimate 5-phosphate  (cytosol)
   Genes: 1159209.3.1302_1.peg

6. 3-phosphoshikimate 1-carboxyvinyltransferase (PSCVT), EC 2.5.1.19
   Phosphoenolpyruvate + Shikimate 5-phosphate ⇌ 5-O-(1-Carboxyvinyl)-3-phosphoshikimate + phosphate  (cytosol)
   Genes: 1159209.3.1303.peg

7. chorismate synthase (CHORS), EC 4.2.3.5
   5-O-(1-Carboxyvinyl)-3-phosphoshikimate → chorismate + phosphate  (cytosol)
   Genes: 1159209.3.1306.peg

8. chorismate mutase (CHORM), EC 5.4.99.5
   chorismate → Prephenate  (cytosol)
   Genes: 1159209.3.1245_10.peg

9. L-arogenate:2-oxoglutarate aminotransferase (LARGNAT), EC 2.6.1.57
   L-Arogenate + Oxaloacetate ⇌ L-aspartate + Prephenate  (cytosol)
   Genes: 1159209.3.1481_21.peg or 1159209.3.24_18.peg

10. prephenate dehydratase (PPNDH), EC 4.2.1.51
   H+ + Prephenate → CO2 + H2O + keto-phenylpyruvate  (cytosol)
   Genes: 1159209.3.1301_13.peg

11. Phenylalanine Transaminase (PHETA1), EC 2.6.1.1, 2.6.1.42, 2.6.1.5, 2.6.1.57, 2.6.1.58, 2.6.1.9
   2-Oxoglutarate + L-phenylalanine ⇌ L-glutamate + keto-phenylpyruvate  (cytosol)
   Genes: 1159209.3.1481_21.peg or 1159209.3.24_18.peg

Genes: 1159209.3.1245_10.peg, 1159209.3.1306.peg, SPAR27_RS11000, SPAR27_RS10995, SPAR27_RS09535, SPAR27_RS09545, 1159209.3.1481_21.peg, 1159209.3.24_18.peg, 1159209.3.1301_13.peg, 1159209.3.1303.peg, SPAR27_RS09540, 1159209.3.1302_1.peg